A KEGG organism pathway
Organism: Escherichia coli O7:K1 CE10 (Prokaryotes > Bacteria > Enterobacteria > Escherichia)
The steps and any description are KEGG's general ones. This genome's genes are matched to them by orthology.

Reaction sequence 1:
Step 1: Sulfate => Adenylyl sulfate. ATP + Sulfate <=> Diphosphate + Adenylyl sulfate (R00529, EC 2.7.7.4). Catalysed by sulfate adenylyltransferase subunit 1: cysN (CE10_3176); sulfate adenylyltransferase subunit 2: cysD (CE10_3177).
Step 2: Adenylyl sulfate => 3'-Phosphoadenylyl sulfate. ATP + Adenylyl sulfate <=> ADP + 3'-Phosphoadenylyl sulfate (R00509, EC 2.7.1.25). Catalysed by adenylylsulfate kinase: cysC (CE10_3175).
Step 3: 3'-Phosphoadenylyl sulfate => Sulfite. Thioredoxin + 3'-Phosphoadenylyl sulfate <=> Thioredoxin disulfide + Sulfite + Adenosine 3',5'-bisphosphate (R02021, EC 1.8.4.8). Catalysed by phosphoadenosine phosphosulfate reductase: cysH (CE10_3179).
Step 4: Sulfite => Hydrogen sulfide. Hydrogen sulfide + 3 NADP+ + 3 H2O <=> Sulfite + 3 NADPH + 3 H+ (R00858, EC 1.8.1.2). Catalysed by sulfite reductase (NADPH) flavoprotein alpha-component: cysJ (CE10_3181); sulfite reductase (NADPH) hemoprotein beta-component: cysI (CE10_3180).

Further reactions:
  Hydrogen sulfide => L-Cysteine. O-Acetyl-L-serine + Hydrogen sulfide <=> L-Cysteine + Acetate (R00897, EC 2.5.1.47). Catalysed by cysteine synthase: cysK (CE10_2797).

Name of this pathway: Sulfur cycle - Escherichia coli O7:K1 CE10
KEGG pathway eoc01320
Class: Pathway map

Modules complete in this genome:
  Cysteine biosynthesis, serine => cysteine (M00021)
  Assimilatory sulfate reduction, sulfate => H2S (M00176)
